Reactions with no subsystem in an organism or community that the file does not name (part 2 of 3)
Subsystem of Model Exported from COBRA Toolbox (emilpaulitz/PCM), a genome-scale metabolic model of an organism or community that the file does not name. It holds 676 reactions and 525 genes.

- NADPH + 3'-Phosphoadenylyl selenate + 0.44804 prot_standard => NADP+ + Adenosine 3',5'-bisphosphate + 5 H+, proton + Selenite in the chloroplast. rxn11637, no gene assigned. Evidence and GPR from Uniprot or BRENDA
- Adenosine 5-triphosphate + H+, proton + Adenylyl selenate + 0.0326562 prot_O49196 => Adenosine 5-diphosphate + 3'-Phosphoadenylyl selenate in the chloroplast. ATP:adenylylsulfate 3'-phosphotransferase (EC 2.7.1.25), encoded by At4g39940. Imported from aragem model, gpr from Uniprot
- Adenosine 5-triphosphate + H+, proton + Adenylyl selenate + 0.0347886 prot_Q84JF0 => Adenosine 5-diphosphate + 3'-Phosphoadenylyl selenate in the chloroplast. ATP:adenylylsulfate 3'-phosphotransferase (EC 2.7.1.25), encoded by At5g67520. Imported from aragem model, gpr from Uniprot
- NADH + H+, proton + Quinone + 0.44804 prot_standard => Hydroquinone + NAD+ in the chloroplast. NADH:quinone oxidoreductase (EC 1.6.5.2, 1.6.5.9), no gene assigned. Evidence and GPR from Uniprot or BRENDA
- O2, oxygen + 2 Hydroquinone + 2683.47 prot_Q56X52 => 2 H2O, water + 2 Quinone in the chloroplast. Alternative NAD(P)H-ubiquinone oxidoreductase, encoded by At4g22260.
- H2O, water + L-histidinol + 2 NAD+ + 0.399389 prot_Q9C5U8 => 2 NADH + 2 H+, proton + L-Histidine in the chloroplast. L-histidinol:NAD+ oxidoreductase (EC 1.1.1.23), encoded by At5g63890. Imported from aragem model, gpr from Uniprot
- NADPH + H+, proton + Quinone + 0.44804 prot_standard => NADP+ + Hydroquinone in the chloroplast. NADPH:quinone oxidoreductase (EC 1.6.5.10, 1.6.5.2), no gene assigned. Evidence and GPR from Uniprot or BRENDA
- 2 H+, proton + 2 Reduced ferredoxin + Thioredoxin disulfide + 0.501648 prot_Q9SJ89 => 2 Oxidized ferredoxin + Thioredoxin in the chloroplast. ferredoxin:thioredoxin disulfide oxidoreductase (EC 1.8.7.2), encoded by At2g04700.
- NADH + FAD; Flavin adenine dinucleotide + H+, proton + 0.44804 prot_standard => FADH2 + NAD+ in the chloroplast. FADH2:NAD+ oxidoreductase (reversible) (EC 1.5.1.36, 1.5.1.37, 1.5.1.45), no gene assigned. Added for modeling purpose. Some way of activating FAD must be present
- 3 NADPH + 3 O2, oxygen + 2 H+, proton + Magnesium protoporphyrin monomethyl ester + 1.47633 prot_Q9M591 => 5 H2O, water + 3 NADP+ + Divinylprotochlorophyllide in the chloroplast. magnesium-protoporphyrin-IX 13-monomethyl ester,NADPH:oxygen oxidoreductase (hydroxylating) (EC 1.14.13.81), encoded by At3g56940. Imported from aragem model, gpr from Uniprot
- H2O, water + 5,10-Methenyltetrahydrofolate + 0.0642185 prot_G01097 => H+, proton + 10-Formyltetrahydrofolate in the chloroplast. 5,10-Methenyltetrahydrofolate 5-hydrolase (decyclizing) (EC 3.5.4.9), encoded by ATBur_0_4G10710.
- alpha-Ketoglutarate, 2-Oxoglutarate + 2 H+, proton + 2 Reduced ferredoxin + Ammonia + 0.30047 prot_G00454 => H2O, water + Glutamate + 2 Oxidized ferredoxin in the chloroplast. L-glutamate:ferredoxin oxidoreductase (deaminating) (EC 1.4.7.1), encoded by ATBur_0_2G39900.
- H2O, water + Guanosine 3'-diphosphate 5'-triphosphate + 0.44804 prot_standard => Orthophosphate + H+, proton + Guanosine 3',5'-bis(diphosphate) in the chloroplast. guanosine 3'-diphosphate 5'-triphosphate 5'-phosphohydrolase (EC 3.6.1.11, 3.6.1.40), no gene assigned. GPR unknown but connects pppGpp and ppGpp, and for both there is evidence in the chloroplast
- alpha-Ketoglutarate, 2-Oxoglutarate + 2 H+, proton + 2 Reduced ferredoxin + Ammonia + 0.298873 prot_G01238 => H2O, water + Glutamate + 2 Oxidized ferredoxin in the chloroplast. L-glutamate:ferredoxin oxidoreductase (deaminating) (EC 1.4.7.1), encoded by ATBur_0_5G13080.
- H2O, water + 5,10-Methenyltetrahydrofolate + 5-phosphoribosylglycineamide + 0.223403 prot_P52422 => 2 H+, proton + 5,6,7,8-Tetrahydrofolate + 5-phosphoribosyl-formylglycinamide in the chloroplast. rxn03005 (EC 2.1.2.2), encoded by At1g31220. Imported from aragem model, gpr from Uniprot
- alpha-Ketoglutarate, 2-Oxoglutarate + 2 H+, proton + 2 Reduced ferredoxin + Ammonia + 0.40953 prot_G01503 => H2O, water + Glutamate + 2 Oxidized ferredoxin in the chloroplast. L-glutamate:ferredoxin oxidoreductase (deaminating) (EC 1.4.7.1), encoded by ATBur_0_5G52300.
- H2O, water + Cyanoglycoside + 0.44804 prot_standard => Glucose + Cyanohydrin in the chloroplast. cyanoglycoside glucohydrolase (EC 3.2.1.21), no gene assigned. Imported from aragem model, gpr from Uniprot
- UDP-Glucose + Cyanohydrin + 0.44804 prot_standard => Uridine diphosphate + H+, proton + Cyanoglycoside in the chloroplast. UDPglucose:(S)-4-hydroxymandelonitrile beta-D-glucosyltransferase (EC 2.4.1.178, 2.4.1.63, 2.4.1.85), no gene assigned. Imported from aragem model, gpr from Uniprot
- NADP+ + L-Methionine + H+, proton + 5'-Deoxyadenosine + 2-Methylthio-N6-dimethylallyladenine in tRNA + Adenosylhomocysteine + 15.9221 prot_G01043 => NADPH + tRNA containing 6-isopentenyladenosine + Sulfur donor + 2 S-Adenosylmethionine in the chloroplast. tRNA (N6-dimethylallyladenosine):sulfur-donor,S-adenosyl-L-methionine C2-methylthiotransferase (reversible) (EC 2.8.4.3), encoded by ATBur_0_4G43560.
- NADPH + tRNA containing 6-isopentenyladenosine + Sulfur donor + 2 S-Adenosylmethionine + 15.0194 prot_G01043 => NADP+ + L-Methionine + H+, proton + 5'-Deoxyadenosine + 2-Methylthio-N6-dimethylallyladenine in tRNA + Adenosylhomocysteine in the chloroplast. tRNA (N6-dimethylallyladenosine):sulfur-donor,S-adenosyl-L-methionine C2-methylthiotransferase (EC 2.8.4.3), encoded by ATBur_0_4G43560.
- NADP+ + L-Methionine + 5'-Deoxyadenosine + 2-Thio-N6-dimethylallyladenine in tRNA + 15.9221 prot_G01043 => NADPH + tRNA containing 6-isopentenyladenosine + Sulfur donor + S-Adenosylmethionine in the chloroplast. (reversible) (EC 2.8.4.3), encoded by ATBur_0_4G43560.
- NADPH + tRNA containing 6-isopentenyladenosine + Sulfur donor + S-Adenosylmethionine + 15.0194 prot_G01043 => NADP+ + L-Methionine + 5'-Deoxyadenosine + 2-Thio-N6-dimethylallyladenine in tRNA in the chloroplast. R10646 (EC 2.8.4.3), encoded by ATBur_0_4G43560.
- 2-Thio-N6-dimethylallyladenine in tRNA + S-Adenosylmethionine + 129.791 prot_G01043 => H+, proton + 2-Methylthio-N6-dimethylallyladenine in tRNA + Adenosylhomocysteine in the chloroplast. R10647 (EC 2.8.4.3), encoded by ATBur_0_4G43560.
- H+, proton + 2-Methylthio-N6-dimethylallyladenine in tRNA + Adenosylhomocysteine + 139.792 prot_G01043 => 2-Thio-N6-dimethylallyladenine in tRNA + S-Adenosylmethionine in the chloroplast. (reversible) (EC 2.8.4.3), encoded by ATBur_0_4G43560.
- Tetrahydropteroyltri-L-glutamate + S-Adenosylmethionine + 0.44804 prot_standard => H+, proton + 5-Methyltetrahydropteroyltri-L-glutamate + Adenosylhomocysteine in the chloroplast. adomet-dependent methyltransferase (EC 2.1.1.-), no gene assigned. see doi.org/10.1074/jbc.M313250200
- Adenosine 5-triphosphate + 2 H+, proton + Bicarbonate + 3.20594 prot_G00370 => Adenosine 5-diphosphate + Carboxyphosphate in the chloroplast. ATP:HCO3- phosphotransferase (EC 6.3.5.5), encoded by ATBur_0_1G36520.
- Carboxyphosphate + Ammonia + 5.90899 prot_G00370 => Orthophosphate + 3 H+, proton + Carbamate in the chloroplast. R10949_EXP_1 (EC 6.3.5.5), encoded by ATBur_0_1G36520.
- Adenosine 5-triphosphate + 2 H+, proton + Bicarbonate + 1.25706 prot_G00704 => Adenosine 5-diphosphate + Carboxyphosphate in the chloroplast. ATP:HCO3- phosphotransferase (EC 6.3.5.5), encoded by ATBur_0_3G36790.
- Carboxyphosphate + Ammonia + 2.31694 prot_G00704 => Orthophosphate + 3 H+, proton + Carbamate in the chloroplast. R10949_EXP_2 (EC 6.3.5.5), encoded by ATBur_0_3G36790.
- O2, oxygen + 2 H+, proton + 2 Reduced ferredoxin + Pheophorbide a + 1.58349 prot_Q9FYC2 => H2O, water + 2 Oxidized ferredoxin + Epoxypheophorbide a in the chloroplast. R11227 (EC 1.14.15.17), encoded by At3g44880. Imported from aragem model, gpr from Uniprot
- H2O, water + O2, oxygen + D-Alanine + 0.44804 prot_standard => Pyruvate + Hydrogen peroxide + Ammonia in the chloroplast. D-alanine:oxygen oxidoreductase (deaminating) (EC 1.4.3.19, 1.4.3.3), no gene assigned. Evidence and GPR from Uniprot or BRENDA
- H+, proton + 5-Methyltetrahydropteroyltri-L-glutamate + Adenosylhomocysteine + 0.44804 prot_standard => Tetrahydropteroyltri-L-glutamate + S-Adenosylmethionine in the chloroplast. adomet-dependent methyltransferase (reversible) (EC 2.1.1.-), no gene assigned. see doi.org/10.1074/jbc.M313250200
- [Protein]-L-cysteine + [Enzyme]-S-sulfanylcysteine + 0.780148 prot_G00056 => [Enzyme]-cysteine + [Protein]-S-sulfanyl-L-cysteine in the chloroplast. [enzyme]-S-sulfanylcysteine:sulfur-acceptor sulfurtransferase (EC 2.8.1.7), encoded by ATBur_0_1G17300.
- [Enzyme]-cysteine + [Protein]-S-sulfanyl-L-cysteine + 0.780148 prot_G00056 => [Protein]-L-cysteine + [Enzyme]-S-sulfanylcysteine in the chloroplast. [enzyme]-S-sulfanylcysteine:sulfur-acceptor sulfurtransferase (reversible) (EC 2.8.1.7), encoded by ATBur_0_1G17300.
- Mercaptopyruvate + [Protein]-L-cysteine + 0.44804 prot_standard => Pyruvate + H+, proton + [Protein]-S-sulfanyl-L-cysteine in the chloroplast. R12689 (EC 2.8.1.2), no gene assigned. Evidence and GPR from Uniprot or BRENDA
- NADPH + 5,10-Methenyltetrahydrofolate + 0.0632741 prot_G01097 => NADP+ + 5,10-Methylenetetrahydrofolate in the chloroplast. 5,10-methylenetetrahydrofolate:NADP+ oxidoreductase (reversible) (EC 1.5.1.5), encoded by ATBur_0_4G10710.
- NADP+ + 5,10-Methylenetetrahydrofolate + 0.0632741 prot_G01097 => NADPH + 5,10-Methenyltetrahydrofolate in the chloroplast. 5,10-methylenetetrahydrofolate:NADP+ oxidoreductase (EC 1.5.1.5), encoded by ATBur_0_4G10710.
- 2-Acetolactate + 0.44804 prot_standard => 3-Hydroxy-3-methyl-2-oxobutanoic acid in the chloroplast. 2-acetolactate methylmutase (EC 5.4.99.3), no gene assigned. Evidence and GPR from Uniprot or BRENDA
- prot_pool => prot_G00060 in the chloroplast. usage_prot_G00060, encoded by ATBur_0_1G63120.
- prot_pool => prot_G00063 in the chloroplast. usage_prot_G00063, encoded by ATBur_0_1G24340.
- prot_pool => prot_G00067 in the chloroplast. usage_prot_G00067, encoded by ATBur_0_1G72450.
- prot_pool => prot_G00078 in the chloroplast. usage_prot_G00078, encoded by ATBur_0_1G60250.
- prot_pool => prot_G00080 in the chloroplast. usage_prot_G00080, encoded by ATBur_0_1G42420.
- prot_pool => prot_G00082 in the chloroplast. usage_prot_G00082, encoded by ATBur_0_1G49450.
- prot_pool => prot_G00085 in the chloroplast. usage_prot_G00085, encoded by ATBur_0_1G18590.
- prot_pool => prot_G00092 in the chloroplast. usage_prot_G00092, encoded by ATBur_0_1G22800.
- prot_pool => prot_G00093 in the chloroplast. usage_prot_G00093, encoded by ATBur_0_1G27170.
- prot_pool => prot_G00101 in the chloroplast. usage_prot_G00101, encoded by ATBur_0_1G41210.
- prot_pool => prot_G00102 in the chloroplast. usage_prot_G00102, encoded by ATBur_0_1G64140.
- prot_pool => prot_G00108 in the chloroplast. usage_prot_G00108, encoded by ATBur_0_1G24940.
- prot_pool => prot_G00109 in the chloroplast. usage_prot_G00109, encoded by ATBur_0_1G49650.
- prot_pool => prot_G00114 in the chloroplast. usage_prot_G00114, encoded by ATBur_0_1G71390.
- prot_pool => prot_G00116 in the chloroplast. usage_prot_G00116, encoded by ATBur_0_1G70940.
- prot_pool => prot_G00118 in the chloroplast. usage_prot_G00118, encoded by ATBur_0_1G15490.
- prot_pool => prot_G00119 in the chloroplast. usage_prot_G00119, encoded by ATBur_0_1G38440.
- prot_pool => prot_G00122 in the chloroplast. usage_prot_G00122, encoded by ATBur_0_1G36100.
- prot_pool => prot_G00123 in the chloroplast. usage_prot_G00123, encoded by ATBur_0_1G56680.
- prot_pool => prot_G00133 in the chloroplast. usage_prot_G00133, encoded by ATBur_0_1G27030.
- prot_pool => prot_G00139 in the chloroplast. usage_prot_G00139, encoded by ATBur_0_1G51190.
- prot_pool => prot_G00141 in the chloroplast. usage_prot_G00141, encoded by ATBur_0_1G72230.
- prot_pool => prot_G00148 in the chloroplast. usage_prot_G00148, encoded by ATBur_0_1G52120.
- prot_pool => prot_G00149 in the chloroplast. usage_prot_G00149, encoded by ATBur_0_1G56710.
- prot_pool => prot_G00150 in the chloroplast. usage_prot_G00150, encoded by ATBur_0_1G26330.
- prot_pool => prot_G00161 in the chloroplast. usage_prot_G00161, encoded by ATBur_0_1G36960.
- prot_pool => prot_G00163 in the chloroplast. usage_prot_G00163, encoded by ATBur_0_1G17360.
- prot_pool => prot_G00166 in the chloroplast. usage_prot_G00166, encoded by ATBur_0_1G28420.
- prot_pool => prot_G00171 in the chloroplast. usage_prot_G00171, encoded by ATBur_0_1G18190.
- prot_pool => prot_G00174 in the chloroplast. usage_prot_G00174, encoded by ATBur_0_1G30440.
- prot_pool => prot_G00178 in the chloroplast. usage_prot_G00178, encoded by ATBur_0_1G64990.
- prot_pool => prot_G00183 in the chloroplast. usage_prot_G00183, encoded by ATBur_0_1G36740.
- prot_pool => prot_G00203 in the chloroplast. usage_prot_G00203, encoded by ATBur_0_1G55310.
- prot_pool => prot_G00207 in the chloroplast. usage_prot_G00207, encoded by ATBur_0_1G67400.
- prot_pool => prot_G00214 in the chloroplast. usage_prot_G00214, encoded by ATBur_0_1G50670.
- prot_pool => prot_G00220 in the chloroplast. usage_prot_G00220, encoded by ATBur_0_1G37760.
- prot_pool => prot_G00225 in the chloroplast. usage_prot_G00225, encoded by ATBur_0_1G29870.
- prot_pool => prot_G00232 in the chloroplast. usage_prot_G00232, encoded by ATBur_0_1G66970.
- prot_pool => prot_G00233 in the chloroplast. usage_prot_G00233, encoded by ATBur_0_1G72410.
- prot_pool => prot_G00236 in the chloroplast. usage_prot_G00236, encoded by ATBur_0_1G19520.
- prot_pool => prot_G00243 in the chloroplast. usage_prot_G00243, encoded by ATBur_0_1G32520.
- prot_pool => prot_G00244 in the chloroplast. usage_prot_G00244, encoded by ATBur_0_1G17060.
- prot_pool => prot_G00247 in the chloroplast. usage_prot_G00247, encoded by ATBur_0_1G54890.
- prot_pool => prot_G00249 in the chloroplast. usage_prot_G00249, encoded by ATBur_0_1G32440.
- prot_pool => prot_G00250 in the chloroplast. usage_prot_G00250, encoded by ATBur_0_1G37750.
- prot_pool => prot_G00265 in the chloroplast. usage_prot_G00265, encoded by ATBur_0_1G62150.
- prot_pool => prot_G00270 in the chloroplast. usage_prot_G00270, encoded by ATBur_0_1G28230.
- prot_pool => prot_G00280 in the chloroplast. usage_prot_G00280, encoded by ATBur_0_1G17330.
- prot_pool => prot_G00285 in the chloroplast. usage_prot_G00285, encoded by ATBur_0_1G42440.
- prot_pool => prot_G00286 in the chloroplast. usage_prot_G00286, encoded by ATBur_0_1G41780.
- prot_pool => prot_G00289 in the chloroplast. usage_prot_G00289, encoded by ATBur_0_1G60060.
- prot_pool => prot_G00290 in the chloroplast. usage_prot_G00290, encoded by ATBur_0_1G18650.
- prot_pool => prot_G00301 in the chloroplast. usage_prot_G00301, encoded by ATBur_0_1G66410.
- prot_pool => prot_G00302 in the chloroplast. usage_prot_G00302, encoded by ATBur_0_1G21660.
- prot_pool => prot_G00304 in the chloroplast. usage_prot_G00304, encoded by ATBur_0_1G10090.
- prot_pool => prot_G00305 in the chloroplast. usage_prot_G00305, encoded by ATBur_0_1G12410.
- prot_pool => prot_G00308 in the chloroplast. usage_prot_G00308, encoded by ATBur_0_1G40360.
- prot_pool => prot_G00314 in the chloroplast. usage_prot_G00314, encoded by ATBur_0_1G17320.
- prot_pool => prot_G00318 in the chloroplast. usage_prot_G00318, encoded by ATBur_0_1G66610.
- prot_pool => prot_G00319 in the chloroplast. usage_prot_G00319, encoded by ATBur_0_1G38570.
- prot_pool => prot_G00325 in the chloroplast. usage_prot_G00325, encoded by ATBur_0_1G38820.
- prot_pool => prot_G00333 in the chloroplast. usage_prot_G00333, encoded by ATBur_0_1G66160.
- prot_pool => prot_G00335 in the chloroplast. usage_prot_G00335, encoded by ATBur_0_1G14460.
- prot_pool => prot_G00341 in the chloroplast. usage_prot_G00341, encoded by ATBur_0_1G58060.
- prot_pool => prot_G00348 in the chloroplast. usage_prot_G00348, encoded by ATBur_0_1G66150.
- prot_pool => prot_G00349 in the chloroplast. usage_prot_G00349, encoded by ATBur_0_1G25780.
- prot_pool => prot_G00350 in the chloroplast. usage_prot_G00350, encoded by ATBur_0_1G69450.
- prot_pool => prot_G00362 in the chloroplast. usage_prot_G00362, encoded by ATBur_0_1G39160.
- prot_pool => prot_G00367 in the chloroplast. usage_prot_G00367, encoded by ATBur_0_1G64730.
- prot_pool => prot_G00370 in the chloroplast. usage_prot_G00370, encoded by ATBur_0_1G36520.
- prot_pool => prot_G00374 in the chloroplast. usage_prot_G00374, encoded by ATBur_0_1G59650.
- prot_pool => prot_G00386 in the chloroplast. usage_prot_G00386, encoded by ATBur_0_1G44540.
- prot_pool => prot_G00392 in the chloroplast. usage_prot_G00392, encoded by ATBur_0_1G38760.
- prot_pool => prot_G00411 in the chloroplast. usage_prot_G00411, encoded by ATBur_0_1G42120.
- prot_pool => prot_G00420 in the chloroplast. usage_prot_G00420, encoded by ATBur_0_2G21050.
- prot_pool => prot_G00432 in the chloroplast. usage_prot_G00432, encoded by ATBur_0_2G26100.
- prot_pool => prot_G00435 in the chloroplast. usage_prot_G00435, encoded by ATBur_0_2G17160.
- prot_pool => prot_G00437 in the chloroplast. usage_prot_G00437, encoded by ATBur_0_2G40330.
- prot_pool => prot_G00438 in the chloroplast. usage_prot_G00438, encoded by ATBur_0_2G33890.
- prot_pool => prot_G00441 in the chloroplast. usage_prot_G00441, encoded by ATBur_0_2G25730.
- prot_pool => prot_G00442 in the chloroplast. usage_prot_G00442, encoded by ATBur_0_2G22030.
- Adenosine 5-triphosphate + Sedoheptulose 7-phosphate + 0.0380509 prot_G00442 => Adenosine 5-diphosphate + H+, proton + Sedoheptulose 1,7-bisphosphate in the chloroplast. ATP:Sedoheptulose 7-phosphate 1-phosphotransferase (EC 2.7.1.11), encoded by ATBur_0_2G22030.
- prot_pool => prot_G00454 in the chloroplast. usage_prot_G00454, encoded by ATBur_0_2G39900.
- prot_pool => prot_G00455 in the chloroplast. usage_prot_G00455, encoded by ATBur_0_2G27980.
- prot_pool => prot_G00458 in the chloroplast. usage_prot_G00458, encoded by ATBur_0_2G37930.
- prot_pool => prot_G00463 in the chloroplast. usage_prot_G00463, encoded by ATBur_0_2G36410.
- prot_pool => prot_G00464 in the chloroplast. usage_prot_G00464, encoded by ATBur_0_2G40750.
- prot_pool => prot_G00466 in the chloroplast. usage_prot_G00466, encoded by ATBur_0_2G39170.
- prot_pool => prot_G00472 in the chloroplast. usage_prot_G00472, encoded by ATBur_0_2G27310.
- prot_pool => prot_G00473 in the chloroplast. usage_prot_G00473, encoded by ATBur_0_2G15900.
- prot_pool => prot_G00480 in the chloroplast. usage_prot_G00480, encoded by ATBur_0_2G21850.
- prot_pool => prot_G00494 in the chloroplast. usage_prot_G00494, encoded by ATBur_0_2G21300.
- prot_pool => prot_G00508 in the chloroplast. usage_prot_G00508, encoded by ATBur_0_2G44010.
- prot_pool => prot_G00509 in the chloroplast. usage_prot_G00509, encoded by ATBur_0_2G29170.
- prot_pool => prot_G00512 in the chloroplast. usage_prot_G00512, encoded by ATBur_0_2G20390.
- prot_pool => prot_G00515 in the chloroplast. usage_prot_G00515, encoded by ATBur_0_2G36760.
- prot_pool => prot_G00517 in the chloroplast. usage_prot_G00517, encoded by ATBur_0_2G18460.
- prot_pool => prot_G00518 in the chloroplast. usage_prot_G00518, encoded by ATBur_0_2G19660.
- prot_pool => prot_G00523 in the chloroplast. usage_prot_G00523, encoded by ATBur_0_2G22400.
- prot_pool => prot_G00548 in the chloroplast. usage_prot_G00548, encoded by ATBur_0_2G44120.
- prot_pool => prot_G00554 in the chloroplast. usage_prot_G00554, encoded by ATBur_0_2G42420.
- prot_pool => prot_G00562 in the chloroplast. usage_prot_G00562, encoded by ATBur_0_2G43240.
- prot_pool => prot_G00563 in the chloroplast. usage_prot_G00563, encoded by ATBur_0_2G44000.
- prot_pool => prot_G00568 in the chloroplast. usage_prot_G00568, encoded by ATBur_0_2G11340.
- prot_pool => prot_G00572 in the chloroplast. usage_prot_G00572, encoded by ATBur_0_2G16500.
- prot_pool => prot_G00576 in the chloroplast. usage_prot_G00576, encoded by ATBur_0_2G26980.
- prot_pool => prot_G00585 in the chloroplast. usage_prot_G00585, encoded by ATBur_0_2G42440.
- prot_pool => prot_G00595 in the chloroplast. usage_prot_G00595, encoded by ATBur_0_2G20880.
- prot_pool => prot_G00596 in the chloroplast. usage_prot_G00596, encoded by ATBur_0_2G17510.
- prot_pool => prot_G00598 in the chloroplast. usage_prot_G00598, encoded by ATBur_0_2G37750.
- prot_pool => prot_G00600 in the chloroplast. usage_prot_G00600, encoded by ATBur_0_2G42750.
- prot_pool => prot_G00603 in the chloroplast. usage_prot_G00603, encoded by ATBur_0_2G13710.
- prot_pool => prot_G00604 in the chloroplast. usage_prot_G00604, encoded by ATBur_0_2G19950.
- prot_pool => prot_G00610 in the chloroplast. usage_prot_G00610, encoded by ATBur_0_2G13570.
- prot_pool => prot_G00611 in the chloroplast. usage_prot_G00611, encoded by ATBur_0_2G38110.
- prot_pool => prot_G00612 in the chloroplast. usage_prot_G00612, encoded by ATBur_0_2G43870.
- prot_pool => prot_G00615 in the chloroplast. usage_prot_G00615, encoded by ATBur_0_2G28700.
- prot_pool => prot_G00616 in the chloroplast. usage_prot_G00616, encoded by ATBur_0_2G41830.
- prot_pool => prot_G00617 in the chloroplast. usage_prot_G00617, encoded by ATBur_0_2G33460.
- prot_pool => prot_G00621 in the chloroplast. usage_prot_G00621, encoded by ATBur_0_2G34230.
- prot_pool => prot_G00627 in the chloroplast. usage_prot_G00627, encoded by ATBur_0_2G10110.
- prot_pool => prot_G00632 in the chloroplast. usage_prot_G00632, encoded by ATBur_0_2G13870.
- prot_pool => prot_G00635 in the chloroplast. usage_prot_G00635, encoded by ATBur_0_2G29520.
- prot_pool => prot_G00644 in the chloroplast. usage_prot_G00644, encoded by ATBur_0_2G45470.
- prot_pool => prot_G00647 in the chloroplast. usage_prot_G00647, encoded by ATBur_0_2G21830.
- prot_pool => prot_G00655 in the chloroplast. usage_prot_G00655, encoded by ATBur_0_3G35840.
- prot_pool => prot_G00663 in the chloroplast. usage_prot_G00663, encoded by ATBur_0_3G48890.
- prot_pool => prot_G00668 in the chloroplast. usage_prot_G00668, encoded by ATBur_0_3G49330.
- prot_pool => prot_G00674 in the chloroplast. usage_prot_G00674, encoded by ATBur_0_3G41120.
- prot_pool => prot_G00679 in the chloroplast. usage_prot_G00679, encoded by ATBur_0_3G18900.
- prot_pool => prot_G00684 in the chloroplast. usage_prot_G00684, encoded by ATBur_0_3G25450.
- prot_pool => prot_G00686 in the chloroplast. usage_prot_G00686, encoded by ATBur_0_3G25330.
- prot_pool => prot_G00688 in the chloroplast. usage_prot_G00688, encoded by ATBur_0_3G55600.
- prot_pool => prot_G00692 in the chloroplast. usage_prot_G00692, encoded by ATBur_0_3G23680.
- prot_pool => prot_G00693 in the chloroplast. usage_prot_G00693, encoded by ATBur_0_3G21650.
- prot_pool => prot_G00695 in the chloroplast. usage_prot_G00695, encoded by ATBur_0_3G31670.
- prot_pool => prot_G00696 in the chloroplast. usage_prot_G00696, encoded by ATBur_0_3G11880.
- prot_pool => prot_G00703 in the chloroplast. usage_prot_G00703, encoded by ATBur_0_3G49860.
- prot_pool => prot_G00704 in the chloroplast. usage_prot_G00704, encoded by ATBur_0_3G36790.
- prot_pool => prot_G00715 in the chloroplast. usage_prot_G00715, encoded by ATBur_0_3G30320.
- prot_pool => prot_G00720 in the chloroplast. usage_prot_G00720, encoded by ATBur_0_3G47130.
- prot_pool => prot_G00729 in the chloroplast. usage_prot_G00729, encoded by ATBur_0_3G11700.
- prot_pool => prot_G00738 in the chloroplast. usage_prot_G00738, encoded by ATBur_0_3G48430.
- prot_pool => prot_G00740 in the chloroplast. usage_prot_G00740, encoded by ATBur_0_3G33130.
- prot_pool => prot_G00746 in the chloroplast. usage_prot_G00746, encoded by ATBur_0_3G50990.
- prot_pool => prot_G00748 in the chloroplast. usage_prot_G00748, encoded by ATBur_0_3G23510.
- prot_pool => prot_G00753 in the chloroplast. usage_prot_G00753, encoded by ATBur_0_3G23570.
- prot_pool => prot_G00759 in the chloroplast. usage_prot_G00759, encoded by ATBur_0_3G10200.
- prot_pool => prot_G00770 in the chloroplast. usage_prot_G00770, encoded by ATBur_0_3G11090.
- prot_pool => prot_G00772 in the chloroplast. usage_prot_G00772, encoded by ATBur_0_3G52600.
- prot_pool => prot_G00773 in the chloroplast. usage_prot_G00773, encoded by ATBur_0_3G44150.
- prot_pool => prot_G00778 in the chloroplast. usage_prot_G00778, encoded by ATBur_0_3G43060.
- prot_pool => prot_G00783 in the chloroplast. usage_prot_G00783, encoded by ATBur_0_3G13960.
- prot_pool => prot_G00786 in the chloroplast. usage_prot_G00786, encoded by ATBur_0_3G34200.
- prot_pool => prot_G00793 in the chloroplast. usage_prot_G00793, encoded by ATBur_0_3G23630.
- prot_pool => prot_G00801 in the chloroplast. usage_prot_G00801, encoded by ATBur_0_3G10130.
- prot_pool => prot_G00803 in the chloroplast. usage_prot_G00803, encoded by ATBur_0_3G30770.
- prot_pool => prot_G00804 in the chloroplast. usage_prot_G00804, encoded by ATBur_0_3G43990.
- prot_pool => prot_G00806 in the chloroplast. usage_prot_G00806, encoded by ATBur_0_3G53580.
- prot_pool => prot_G00811 in the chloroplast. usage_prot_G00811, encoded by ATBur_0_3G34760.
- prot_pool => prot_G00814 in the chloroplast. usage_prot_G00814, encoded by ATBur_0_3G45090.
- prot_pool => prot_G00832 in the chloroplast. usage_prot_G00832, encoded by ATBur_0_3G55480.
- prot_pool => prot_G00833 in the chloroplast. usage_prot_G00833, encoded by ATBur_0_3G39000.
- prot_pool => prot_G00842 in the chloroplast. usage_prot_G00842, encoded by ATBur_0_3G20070.
- prot_pool => prot_G00848 in the chloroplast. usage_prot_G00848, encoded by ATBur_0_3G24060.
- prot_pool => prot_G00861 in the chloroplast. usage_prot_G00861, encoded by ATBur_0_3G28710.
- prot_pool => prot_G00862 in the chloroplast. usage_prot_G00862, encoded by ATBur_0_3G11710.
- prot_pool => prot_G00870 in the chloroplast. usage_prot_G00870, encoded by ATBur_0_3G34750.
- prot_pool => prot_G00871 in the chloroplast. usage_prot_G00871, encoded by ATBur_0_3G54760.
- prot_pool => prot_G00878 in the chloroplast. usage_prot_G00878, encoded by ATBur_0_3G15590.
- prot_pool => prot_G00880 in the chloroplast. usage_prot_G00880, encoded by ATBur_0_3G10570.
- prot_pool => prot_G00881 in the chloroplast. usage_prot_G00881, encoded by ATBur_0_3G50240.
- prot_pool => prot_G00883 in the chloroplast. usage_prot_G00883, encoded by ATBur_0_3G51180.
- prot_pool => prot_G00890 in the chloroplast. usage_prot_G00890, encoded by ATBur_0_3G52000.
- prot_pool => prot_G00892 in the chloroplast. usage_prot_G00892, encoded by ATBur_0_3G10510.
- prot_pool => prot_G00894 in the chloroplast. usage_prot_G00894, encoded by ATBur_0_3G52650.
- prot_pool => prot_G00903 in the chloroplast. usage_prot_G00903, encoded by ATBur_0_3G34840.
- prot_pool => prot_G00904 in the chloroplast. usage_prot_G00904, encoded by ATBur_0_3G38050.
- prot_pool => prot_G00910 in the chloroplast. usage_prot_G00910, encoded by ATBur_0_3G11690.
- prot_pool => prot_G00913 in the chloroplast. usage_prot_G00913, encoded by ATBur_0_3G29590.
- prot_pool => prot_G00918 in the chloroplast. usage_prot_G00918, encoded by ATBur_0_3G32200.
- prot_pool => prot_G00923 in the chloroplast. usage_prot_G00923, encoded by ATBur_0_3G34770.
- prot_pool => prot_G00926 in the chloroplast. usage_prot_G00926, encoded by ATBur_0_3G53800.
- prot_pool => prot_G00935 in the chloroplast. usage_prot_G00935, encoded by ATBur_0_3G35640.
- prot_pool => prot_G00936 in the chloroplast. usage_prot_G00936, encoded by ATBur_0_3G16960.
- prot_pool => prot_G00937 in the chloroplast. usage_prot_G00937, encoded by ATBur_0_3G32120.
- prot_pool => prot_G00938 in the chloroplast. usage_prot_G00938, encoded by ATBur_0_3G25030.
- prot_pool => prot_G00939 in the chloroplast. usage_prot_G00939, encoded by ATBur_0_3G23660.
- prot_pool => prot_G00946 in the chloroplast. usage_prot_G00946, encoded by ATBur_0_3G46190.
- prot_pool => prot_G00950 in the chloroplast. usage_prot_G00950, encoded by ATBur_0_3G49880.
- prot_pool => prot_G00953 in the chloroplast. usage_prot_G00953, encoded by ATBur_0_3G33150.
- prot_pool => prot_G00955 in the chloroplast. usage_prot_G00955, encoded by ATBur_0_3G52320.
- prot_pool => prot_G00957 in the chloroplast. usage_prot_G00957, encoded by ATBur_0_4G41400.
- prot_pool => prot_G00966 in the chloroplast. usage_prot_G00966, encoded by ATBur_0_4G40660.
- prot_pool => prot_G00969 in the chloroplast. usage_prot_G00969, encoded by ATBur_0_4G32810.
- prot_pool => prot_G00971 in the chloroplast. usage_prot_G00971, encoded by ATBur_0_4G45060.
- prot_pool => prot_G00976 in the chloroplast. usage_prot_G00976, encoded by ATBur_0_4G34580.
- prot_pool => prot_G00979 in the chloroplast. usage_prot_G00979, encoded by ATBur_0_4G31930.
- prot_pool => prot_G00980 in the chloroplast. usage_prot_G00980, encoded by ATBur_0_4G34170.
- prot_pool => prot_G00984 in the chloroplast. usage_prot_G00984, encoded by ATBur_0_4G14700.
- prot_pool => prot_G00985 in the chloroplast. usage_prot_G00985, encoded by ATBur_0_4G16030.
- prot_pool => prot_G01000 in the chloroplast. usage_prot_G01000, encoded by ATBur_0_4G12970.
- prot_pool => prot_G01001 in the chloroplast. usage_prot_G01001, encoded by ATBur_0_4G13410.
- prot_pool => prot_G01008 in the chloroplast. usage_prot_G01008, encoded by ATBur_0_4G22910.
- prot_pool => prot_G01009 in the chloroplast. usage_prot_G01009, encoded by ATBur_0_4G10590.
- prot_pool => prot_G01010 in the chloroplast. usage_prot_G01010, encoded by ATBur_0_4G46120.
- prot_pool => prot_G01015 in the chloroplast. usage_prot_G01015, encoded by ATBur_0_4G36990.